Sulfur metabolism in Helicobacter pylori
Subsystem of 210.7960 (emmamglass/ProbioticsAndWomensHealth), a genome-scale metabolic model of Helicobacter pylori. It holds 3 reactions and 2 genes.
The model file names no subsystems; reactions are grouped by the subsystem or pathway that their identifiers have in BiGG, VMH, KEGG or MetaCyc, so a group may be only a fragment of its pathway.
Identifiers like capn:CBG49_08815 are KEGG genes, often of other species, which seem to stand in for this genome's matching genes.

1. 3'-Phospho-5'-Adenylyl Sulfate 3'-Phosphohydrolase, EC 3.1.3.7
   H2O + 3-phosphoadenylylsulfate => Phosphate + APS  (cytosol)
   Genes: capn:CBG49_08815

2. dimethyl sulfide:menaquinone oxidoreductase, EC 1.8.5.3
   Methyl sulfide + H2O + mql7 <=> DMSO + Menaquinol  (cytosol)
   Genes: baci:B1NLA3E_19170

3. L-Homocysteine Hydrogen-Sulfide-Lyase (Deaminating; 2-Oxobutanoate-Forming), EC 4.4.1.2
   H2O + Homocysteine => NH3 + H+ + 2-Oxobutyrate + H2S  (cytosol)